A KEGG organism pathway
Organism: Sulfitobacter sp. S190 (Prokaryotes > Bacteria > Alphaproteobacteria > Sulfitobacter)
The steps and any description are KEGG's general ones. This genome's genes are matched to them by orthology.
Only part of this genome's gene assignments is listed here.

Genes:
* rplA (K3756_02790): large subunit ribosomal protein L1 [K02863]
* rplJ (K3756_02805): large subunit ribosomal protein L10 [K02864]
* rplK (K3756_02785): large subunit ribosomal protein L11 [K02867]
* rplN (K3756_02965): large subunit ribosomal protein L14 [K02874]
* rplO (K3756_03015): large subunit ribosomal protein L15 [K02876]
* rplP (K3756_02925): large subunit ribosomal protein L16 [K02878]
* rplQ (K3756_03045): large subunit ribosomal protein L17 [K02879]
* rplR (K3756_02995): large subunit ribosomal protein L18 [K02881]
* rplT (K3756_01995): large subunit ribosomal protein L20 [K02887]
* rplV (K3756_02915): large subunit ribosomal protein L22 [K02890]
* rplX (K3756_02970): large subunit ribosomal protein L24 [K02895]
* rpmA (K3756_08445): large subunit ribosomal protein L27 [K02899]
* rpmB (K3756_13155): large subunit ribosomal protein L28 [K02902]
* rpmC (K3756_02955): large subunit ribosomal protein L29 [K02904]
* rplC (K3756_02875): large subunit ribosomal protein L3 [K02906]
* rpmD (K3756_03005): large subunit ribosomal protein L30 [K02907]
* rpmE (K3756_02305): large subunit ribosomal protein L31 [K02909]
* rpmF (K3756_07575): large subunit ribosomal protein L32 [K02911]
* rpmG (K3756_12700): large subunit ribosomal protein L33 [K02913]
* rpmH (K3756_03155): large subunit ribosomal protein L34 [K02914]
* rpmI (K3756_01990): large subunit ribosomal protein L35 [K02916]
* ykgO (K3756_16020): large subunit ribosomal protein L36 [K02919]
* rplE (K3756_02975): large subunit ribosomal protein L5 [K02931]
* rplL (K3756_02810): large subunit ribosomal protein L7/L12 [K02935]
* rplI (K3756_10045): large subunit ribosomal protein L9 [K02939]
* rpsA (K3756_04585): small subunit ribosomal protein S1 [K02945]
* rpsK (K3756_03035): small subunit ribosomal protein S11 [K02948]
* rpsL (K3756_02840): small subunit ribosomal protein S12 [K02950]
* rpsM (K3756_03030): small subunit ribosomal protein S13 [K02952]
* rpsN (K3756_02980): small subunit ribosomal protein S14 [K02954]
* rpsO (K3756_16305): small subunit ribosomal protein S15 [K02956]
* rpsP (K3756_02345): small subunit ribosomal protein S16 [K02959]
* rpsQ (K3756_02960): small subunit ribosomal protein S17 [K02961]
* rpsR (K3756_10040): small subunit ribosomal protein S18 [K02963]
* rpsS (K3756_02910): small subunit ribosomal protein S19 [K02965]
* rpsB (K3756_08390): small subunit ribosomal protein S2 [K02967]
* rpsU (K3756_02080): small subunit ribosomal protein S21 [K02970]
* rpsC (K3756_02920): small subunit ribosomal protein S3 [K02982]
* rpsD (K3756_03690): small subunit ribosomal protein S4 [K02986]
* rpsE (K3756_03000): small subunit ribosomal protein S5 [K02988]
* rpsF (K3756_10035): small subunit ribosomal protein S6 [K02990]
* rpsG (K3756_02845): small subunit ribosomal protein S7 [K02992]
* rpsH (K3756_02985): small subunit ribosomal protein S8 [K02994]
* rpsI (K3756_08970): small subunit ribosomal protein S9 [K02996]

This pathway is Ribosome - Sulfitobacter sp. S190.
KEGG pathway susq03010
Class: Genetic Information Processing > Translation
